bin18.mdl (vicru93/Community-scale-metabolic-modelling-in-AD): Arginine and proline metabolism
Organism: an organism or community that the file does not name
12 reactions and 21 genes.
The model file names no subsystems; reactions are grouped by the subsystem or pathway that their identifiers have in BiGG, VMH, KEGG or MetaCyc, so a group may be only a fragment of its pathway.

reaction | equation | compartment | EC | gene rule | PMID
rxn01637_c0: N2-Acetyl-L-ornithine:2-oxoglutarate aminotransferase | 2-Oxoglutarate + N-Acetylornithine <=> L-Glutamate + 2-Acetamido-5-oxopentanoate | cytosol | 2.6.1.11 | (bin18.fa_assembly.RAST.CDS.2395_mRNA and bin18.fa_assembly.RAST.CDS.2395) or (bin18.fa_assembly.RAST.CDS.1683 and bin18.fa_assembly.RAST.CDS.1683_mRNA and bin18.fa_assembly.RAST.CDS.1827 and bin18.fa_assembly.RAST.CDS.1827_mRNA) | -
rxn00192_c0: Acetyl-CoA:L-glutamate N-acetyltransferase | Acetyl-CoA + L-Glutamate => CoA + H+ + N-Acetyl-L-glutamate | cytosol | 2.3.1.1 | bin18.fa_assembly.RAST.CDS.1589 | -
rxn01636_c0: N2-Acetyl-L-ornithine:L-glutamate N-acetyltransferase | L-Glutamate + N-Acetylornithine <=> Ornithine + N-Acetyl-L-glutamate | cytosol | 2.3.1.35 | bin18.fa_assembly.RAST.CDS.1589 | -
rxn00471_c0: L-ornithine ammonia-lyase (cyclizing; L-proline-forming) | Ornithine => NH3 + L-Proline | cytosol | 4.3.1.12 | bin18.fa_assembly.RAST.CDS.1804_mRNA and bin18.fa_assembly.RAST.CDS.1804 | -
rxn01019_c0: Carbamoyl-phosphate:L-ornithine carbamoyltransferase | Ornithine + Carbamoylphosphate => Phosphate + H+ + Citrulline | cytosol | 2.1.3.3 | bin18.fa_assembly.RAST.CDS.1355 and bin18.fa_assembly.RAST.CDS.1355_mRNA | -
rxn00470_c0: L-ornithine carboxy-lyase (putrescine-forming) | Ornithine + H+ => CO2 + Putrescine | cytosol | 4.1.1.17 | - | -
rxn01917_c0: ATP:N-acetyl-L-glutamate 5-phosphotransferase | ATP + N-Acetyl-L-glutamate <=> ADP + n-acetylglutamyl-phosphate | cytosol | 2.7.2.8 | bin18.fa_assembly.RAST.CDS.1609_mRNA and bin18.fa_assembly.RAST.CDS.1609 | -
rxn02465_c0: N-acetyl-L-glutamate-5-semialdehyde:NADP+ 5-oxidoreductase (phosphrylating) | NADPH + H+ + n-acetylglutamyl-phosphate => NADP + Phosphate + 2-Acetamido-5-oxopentanoate | cytosol | 1.2.1.38 | bin18.fa_assembly.RAST.CDS.1606 and bin18.fa_assembly.RAST.CDS.1606_mRNA | -
rxn00858_c0: Agmatine amidinohydrolase | H2O + Agmatine => Urea + Putrescine | cytosol | 3.5.3.11 | bin18.fa_assembly.RAST.CDS.128 and bin18.fa_assembly.RAST.CDS.128_mRNA | -
rxn02374_c0: L-glutamate 5-semialdehyde dehydratase (spontaneous) | L-Glutamate5-semialdehyde => H2O + H+ + 1-Pyrroline-5-carboxylate | cytosol | - | - | -
rxn05129_c0: rxn05129 | Phosphocreatine => Phosphate + Creatinine | cytosol | - | - | -
rxn02090_c0: Creatinine iminohydrolase | H2O + H+ + Creatinine <=> NH3 + N-Methylhydantoin | cytosol | 3.5.4.1, 3.5.4.21 | bin18.fa_assembly.RAST.CDS.1719 and bin18.fa_assembly.RAST.CDS.87_mRNA and bin18.fa_assembly.RAST.CDS.1719_mRNA and bin18.fa_assembly.RAST.CDS.87 | -